# Sulfur cycle - Paenibacillus kyungheensis
KEGG pathway pka01320
Organism: Paenibacillus kyungheensis (Prokaryotes > Bacteria > Bacilli > Paenibacillus)
Projected from a reference pathway through KEGG orthologs, so not all of it need apply to this organism.
Only part of this genome's gene assignments is listed here.
Class: Pathway map

Sulfur is one of the six most common chemical elements CHNOPS that constitute living organisms. This map shows a biogeochemical cycle of sulfur compounds and how different microorganisms are responsible for chemical transformations under different environments including atmospheric, hydrospheric and lithospheric environments. Details of chemical reactions and responsible enzymes are shown in map00920 for Sulfur metabolism. Here chemical transformations are represented by KEGG modules, including sulfur reduction from elemental sulfur to hydrogen sulfide by sulfur-reducing bacteria and archaea, sulfide oxidation from hydrogen sulfide to elemental sulfur by sulfur-oxidizing phototrophs, sulfur oxidataion from thiosulfate to sulfate by sulfur-oxidizing chemotrophs, dissimilatory sulfate reduction by sulfate-reducing bacteria and archaea, and assimilatory sulfate reduction by both prokaryotes and eukaryotes excluding animals.

## Assimilatory sulfate reduction, sulfate => H2S (module M00176, complete in this genome)
(1) Sulfate => Adenylyl sulfate. ATP + Sulfate <=> Diphosphate + Adenylyl sulfate (R00529, EC 2.7.7.4). Catalysed by sulfate adenylyltransferase: sat (PQ456_19060).
(2) Adenylyl sulfate => 3'-Phosphoadenylyl sulfate. ATP + Adenylyl sulfate <=> ADP + 3'-Phosphoadenylyl sulfate (R00509, EC 2.7.1.25). Catalysed by adenylylsulfate kinase: cysC (PQ456_04870).
(3) 3'-Phosphoadenylyl sulfate => Sulfite. Thioredoxin + 3'-Phosphoadenylyl sulfate <=> Thioredoxin disulfide + Sulfite + Adenosine 3',5'-bisphosphate (R02021, EC 1.8.4.8). Catalysed by phosphoadenosine phosphosulfate reductase: PQ456_19065.
(4) Sulfite => Hydrogen sulfide. Hydrogen sulfide + 3 NADP+ + 3 H2O <=> Sulfite + 3 NADPH + 3 H+ (R00858, EC 1.8.1.2). Catalysed by sulfite reductase (NADPH) flavoprotein alpha-component: PQ456_11590; sulfite reductase (NADPH) hemoprotein beta-component: cysI (PQ456_11585).

## Further reactions
  Hydrogen sulfide => L-Cysteine. O-Acetyl-L-serine + Hydrogen sulfide <=> L-Cysteine + Acetate (R00897, EC 2.5.1.47). Catalysed by cysteine synthase: cysK (PQ456_00265), cysK (PQ456_05165).

## Other genes on the map
  PQ456_03720: DoxX family protein [K16937; EC 1.8.5.2]

## Modules complete in this genome
  Cysteine biosynthesis, serine => cysteine (M00021)
  Assimilatory sulfate reduction, sulfate => H2S (M00176)
